One subsystem of EMBL GEMs Clostridium formicaceticum ATCC 27076, a genome-scale metabolic model of Clostridium formicaceticum ATCC 27076: 14 reactions and 13 genes.
The model file names no subsystems; reactions are grouped by the subsystem or pathway that their identifiers have in BiGG, VMH, KEGG or MetaCyc, so a group may be only a fragment of its pathway.

1. Allantoate amidinohydrolase  reversible, EC 3.5.3.4
   Allantoate + H2O ⇌ (-)-Ureidoglycolate + Urea  (cytosol)

2. N-Formyl-L-glutamate amidohydrolase, EC 3.5.1.68
   H2O + N-Formyl-L-glutamate → Formate + L-Glutamate + 2 H+  (cytosol)

3. Histidinol-phosphate transaminase, EC 2.6.1.9
   L-Glutamate + 3-(Imidazol-4-yl)-2-oxopropyl phosphate → 2-Oxoglutarate + L-Histidinol phosphate  (cytosol)
   Genes: WP_081561872.1

4. Histidinol-phosphatase, EC 3.1.3.15
   H2O + L-Histidinol phosphate → L-Histidinol + Phosphate  (cytosol)
   Genes: WP_070968543.1

5. Histidinol dehydrogenase, EC 1.1.1.23
   H2O + L-Histidinol + 2 NAD+ → 3 H+ + L-Histidine + 2 NADH  (cytosol)
   Genes: WP_070965504.1

6. Histidase r, EC 4.3.1.3
   L-Histidine → Ammonium + Urocanate  (cytosol)
   Genes: WP_070968567.1

7. Urocanase, EC 4.2.1.49
   H2O + Urocanate → 4-Imidazolone-5-propanoate  (cytosol)
   Genes: WP_070963726.1

8. Imidazolonepropionase, EC 3.5.2.7
   H2O + 4-Imidazolone-5-propanoate → H+ + N-Formimidoyl-L-glutamate  (cytosol)
   Genes: WP_070963722.1

9. 1-(5-phosphoribosyl)-5-[(5-phosphoribosylamino)methylideneamino)imidazole-4-carboxamide isomerase, EC 5.3.1.16
   1-(5-Phosphoribosyl)-5-[(5-phosphoribosylamino)methylideneamino]imidazole-4-carboxamide ⇌ 5-[(5-phospho-1-deoxyribulos-1-ylamino)methylideneamino]-1-(5-phosphoribosyl)imidazole-4-carboxamide  (cytosol)
   Genes: WP_070965511.1

10. Imidazole-glycerol-3-phosphate synthase, EC 4.1.3.-
   L-Glutamine + 5-[(5-phospho-1-deoxyribulos-1-ylamino)methylideneamino]-1-(5-phosphoribosyl)imidazole-4-carboxamide → 5-Amino-1-(5-Phospho-D-ribosyl)imidazole-4-carboxamide + D-erythro-1-(Imidazol-4-yl)glycerol 3-phosphate + L-Glutamate + H+  (cytosol)
   Genes: WP_070965514.1 or (WP_070965510.1 and WP_070965514.1)

11. Imidazoleglycerol-phosphate dehydratase, EC 4.2.1.19
   D-erythro-1-(Imidazol-4-yl)glycerol 3-phosphate → H2O + 3-(Imidazol-4-yl)-2-oxopropyl phosphate  (cytosol)
   Genes: WP_070965507.1

12. Phosphoribosylpyrophosphate synthetase, EC 2.7.6.1
   ATP + Alpha-D-Ribose 5-phosphate ⇌ AMP + H+ + 5-Phospho-alpha-D-ribose 1-diphosphate  (cytosol)
   Genes: WP_070965373.1

13. ATP phosphoribosyltransferase, EC 2.4.2.17
   ATP + 5-Phospho-alpha-D-ribose 1-diphosphate → Diphosphate + 1-(5-Phosphoribosyl)-ATP  (cytosol)
   Genes: WP_070973024.1

14. Phosphoribosyl-ATP pyrophosphatase, EC 3.6.1.31
   H2O + 1-(5-Phosphoribosyl)-ATP → H+ + Diphosphate + 1-(5-Phosphoribosyl)-AMP  (cytosol)
   Genes: WP_070965516.1

Subsystem: Histidine metabolism